Model Exported from COBRA Toolbox (emilpaulitz/PCM): Plastoquinone biosynthesis
Organism: an organism or community that the file does not name
5 reactions and 10 genes.

- alpha-Ketoglutarate, 2-Oxoglutarate + H+, proton + L-Tyrosine <=> Glutamate + 3-(4-Hydroxyphenyl)pyruvate in the chloroplast. L-tyrosine:2-oxoglutarate aminotransferase (EC 2.6.1.1, 2.6.1.9), encoded by AT4G31990 or AT5G11520 or AT1G71920 or AT5G10330 or AT2G22250.
- O2, oxygen + 3-(4-Hydroxyphenyl)pyruvate => CO2, carbon dioxide + Homogentisate in the chloroplast. 4-hydroxyphenylpyruvate:oxygen oxidoreductase (hydroxylating,decarboxylating); 1.13.11.27, encoded by AT1G06570.
- all-trans-Nonaprenyl diphosphate + Homogentisate <=> CO2, carbon dioxide + Diphosphate, Pyrophosphate + 3 H+, proton + 2-Methyl-6-solanyl-1,4-benzoquinol in the chloroplast. all-trans-nonaprenyl-diphosphate:homogentisate nonaprenyltransferase (decarboxylating); 2.5.1.117, encoded by AT3G11945.
- 3 H+, proton + 5 [PR0101] Isopentenyl_diphosphate + Geranylgeranyl_diphosphate => 5 Diphosphate, Pyrophosphate + all-trans-Nonaprenyl diphosphate in the chloroplast. geranylgeranyl-diphosphate:isopentenyl-diphosphate transtransferase (adding 5 isopentenyl units; 2.5.1.85, encoded by AT1G17050 or AT1G78510.
- S-Adenosylmethionine + 2-Methyl-6-solanyl-1,4-benzoquinol => Adenosylhomocysteine + H+, proton + Plastoquinol-9 in the chloroplast. S-adenosyl-L-methionine:2-methyl-6-solanyl-1,4-benzoquinol C3-methyltransferase (EC 2.1.1.295), encoded by AT3G63410.

Genes: AT4G31990, AT5G11520, AT1G71920, AT5G10330, AT2G22250, AT1G17050, AT1G78510, AT3G63410, AT3G11945, AT1G06570